O-glycan degradation in Helicobacter pylori CPY1124
Subsystem of AGORA2 Helicobacter pylori CPY1124, a genome-scale metabolic model of Helicobacter pylori CPY1124, version 2.01. It holds 4 reactions and 1 gene.
Reactions are grouped by the subsystem they have in other AGORA2 strains.

reaction | equation | compartment | EC | gene rule | PMID
GD1BS: GD1b synthase | CMP-N-acetyl-beta-neuraminate(2-) + ganglioside GM1 ⇌ CMP + GD1b + H+ | cytoplasm | - | AYS42_RS05930 | -
GD2S: GD2 synthase | N-Acetyl-D-galactosaminyl-1,4-beta-N-acetylneuraminyl-2,3-alpha-D- galactosyl-1,4-beta-D-glucosylceramide + CMP-N-acetyl-beta-neuraminate(2-) ⇌ CMP + GD2 + H+ | cytoplasm | - | AYS42_RS05930 | -
GQ1S: GQ1 synthase | CMP-N-acetyl-beta-neuraminate(2-) + GT1a ⇌ CMP + GQ1 + H+ | cytoplasm | - | AYS42_RS05930 | -
GT1BS: GT1b synthase | CMP-N-acetyl-beta-neuraminate(2-) + N-acetylneuraminosyl-D-galactosyl-N-acetyl-D-galactosaminyl-(N-acetylneuraminosyl)-D-galactosyl-D-glucosylceramide dianion ⇌ CMP + GT1b + H+ | cytoplasm | - | AYS42_RS05930 | -